purine ribonucleosides degradation in an organism or community that the file does not name
Subsystem of MGYG000314508.gff (ParkinsonLab/ChickenGIT_modeling), a genome-scale metabolic model of an organism or community that the file does not name. It holds 7 reactions and 3 genes.
The model file names no subsystems; reactions are grouped by the subsystem or pathway that their identifiers have in BiGG, VMH, KEGG or MetaCyc, so a group may be only a fragment of its pathway.

1. D-Ribose 1,5-phosphomutase, EC 5.4.2.2, 2.7.5.1
   Ribose 1-phosphate <-> ribose-5-phosphate  (cytosol)
   Genes: MGYG000314508_9_13563_14912

2. Adenosine aminohydrolase, EC 3.5.4.4
   H2O + H+ + Adenosine -> NH3 + Inosine  (cytosol)
   Genes: MGYG000314508_45_2360_1407

3. Deoxyguanosine:orthophosphate ribosyltransferase, EC 2.4.2.2, 2.4.2.4
   Phosphate + Deoxyguanosine <-> deoxyribose-1-phosphate + Guanine  (cytosol)
   Genes: MGYG000314508_31_13552_14802

4. deoxyuridine:orthophosphate 2-deoxy-D-ribosyltransferase, EC 2.4.2.2, 2.4.2.4
   Phosphate + Deoxyuridine <-> Uracil + deoxyribose-1-phosphate  (cytosol)
   Genes: MGYG000314508_31_13552_14802

5. Deoxyinosine:orthophosphate ribosyltransferase, EC 2.4.2.2, 2.4.2.4
   Phosphate + Deoxyinosine <-> deoxyribose-1-phosphate + HYXN  (cytosol)
   Genes: MGYG000314508_31_13552_14802

6. Deoxyadenosine aminohydrolase, EC 3.5.4.4
   H2O + H+ + Deoxyadenosine -> NH3 + Deoxyinosine  (cytosol)
   Genes: MGYG000314508_45_2360_1407

7. D-Ribose 1,5-phosphomutase, EC 5.4.2.2, 2.7.5.1
   Ribose 1-phosphate <-> alpha-D-Ribose 5-phosphate  (cytosol)
   Genes: MGYG000314508_9_13563_14912